One subsystem of Path2Models BMID000000140214, a genome-scale metabolic model of Sulfurihydrogenibium azorense (strain Az-Fu1 / DSM 15241 / OCM 825): 6 reactions and 4 genes.
The model assigns no subsystems; reactions are grouped by the KEGG pathway of their KEGG reaction, so a group may be only a fragment of its pathway. Arrows are two-way because the pipeline did not curate directions.

- 2-oxoglutarate + L-tyrosine zwitterion <-> 3-(4-hydroxyphenyl)pyruvate + L-glutamate in the intracellular. L-tyrosine:2-oxoglutarate aminotransferase (EC 2.6.1.1, 2.6.1.5, 2.6.1.57, 2.6.1.9), encoded by SULAZ_0302 or SULAZ_1128. KEGG R00734.
- H(+) + H2O + dioxygen + L-tyrosine zwitterion <-> H(+) + NH4(+) + 3-(4-hydroxyphenyl)pyruvate + hydrogen peroxide in the intracellular. L-Tyrosine:oxygen oxidoreductase (deaminating) (EC 1.4.3.2), encoded by SULAZ_0302 or SULAZ_1128. KEGG R00729.
- pyruvate + L-tyrosine zwitterion <-> 3-(4-hydroxyphenyl)pyruvate + L-alanine zwitterion in the intracellular. L-tyrosine:pyruvate aminotransferase (EC 2.6.1.58), encoded by SULAZ_0302 or SULAZ_1128. KEGG R09254.
- 2 H(+) + succinate(2-) + NADPH <-> 4-oxobutanoate + H2O + NADP(+) in the intracellular. Succinate-semialdehyde:NADP+ oxidoreductase (EC 1.2.1.16, 1.2.1.79), encoded by MetaCyc_GHRE_27_MONOMER. KEGG R00714.
- 3,4-dihydroxyphenylethyleneglycol + NAD(+) <-> H(+) + NADH(2-) + 3,4-dihydroxymandelaldehyde in the intracellular. 3,4-dihydroxyphenylethyleneglycol:NAD+ oxidoreductase (EC 1.1.1.1), encoded by MetaCyc_GHRE_1093_MONOMER. KEGG R04880.
- H(+) + NADH(2-) + (4-hydroxyphenyl)acetaldehyde <-> 2-(4-hydroxyphenyl)ethanol + NAD(+) in the intracellular. 4-Hydroxyphenylethanol:NAD+ oxidoreductase (EC 1.1.1.1, 1.1.1.90), encoded by MetaCyc_GHRE_1093_MONOMER. KEGG R04304.

Genes: SULAZ_0302, SULAZ_1128, MetaCyc_GHRE_1093_MONOMER, MetaCyc_GHRE_27_MONOMER

Subsystem: Tyrosine metabolism